seed:D-Galacturonate Utilization/Glucuronate to Glyceraldehyde3P in Escherichia coli K-12
Subsystem of Escherichia coli str. K-12 substr. MG1655 merged with RP_model_1_1 (brsynth/rptools), a genome-scale metabolic model of Escherichia coli K-12. It holds 7 reactions and 7 genes.
The model file names no subsystems; reactions are grouped by the subsystem or pathway that their identifiers have in BiGG, VMH, KEGG or MetaCyc, so a group may be only a fragment of its pathway.

reaction | equation | compartment | EC | gene rule | PMID
R186CDF18 | D-tagaturonate ⇌ D-galactupyranuronate | cytoplasm | 5.3.1.12 | UXAC_ECOLI | -
R1EC5313D | H(+) + NADH + D-tagaturonate ⇌ D-altronate + NAD(+) | cytoplasm | 1.1.1.58 | UXAB_ECOLI | -
R589521F9 | D-altronate → H2O + 2-dehydro-3-deoxy-D-gluconate | cytoplasm | 4.2.1.7 | UXAA_ECOLI | -
R7358338A | ATP + 2-dehydro-3-deoxy-D-gluconate → H(+) + 2-dehydro-3-deoxy-6-phospho-D-gluconate + ADP | cytoplasm | 2.7.1.178, 2.7.1.45 | KDGK_ECOLI | -
R6BE75EA | 2-dehydro-3-deoxy-6-phospho-D-gluconate → pyruvate + D-glyceraldehyde 3-phosphate | cytoplasm | 4.1.2.14, 4.1.2.55 | ALKH_ECOLI | -
RE0DA8F34 | D-mannonate + NAD(+) ⇌ H(+) + NADH + D-fructuronate | cytoplasm | 1.1.1.57 | UXUB_ECOLI | -
R9D79890B | D-mannonate → H2O + 2-dehydro-3-deoxy-D-gluconate | cytoplasm | 4.2.1.8 | UXUA_ECOLI | -

Genes: UXAC_ECOLI, UXAB_ECOLI, UXAA_ECOLI, ALKH_ECOLI, KDGK_ECOLI, UXUA_ECOLI, UXUB_ECOLI